A KEGG organism pathway
Organism: Chlamydia psittaci C19/98 (Prokaryotes > Bacteria > Chlamydiota > Chlamydia) (part 2 of 3)
The steps and any description are KEGG's general ones. This genome's genes are matched to them by orthology.

Reaction sequence 16 (genes listed for only part of it)
(3) 5-Amino-6-(5'-phosphoribosylamino)uracil <=> 5-Amino-6-(5'-phospho-D-ribitylamino)uracil. 5-Amino-6-(5'-phospho-D-ribitylamino)uracil + NADP+ <=> 5-Amino-6-(5'-phosphoribosylamino)uracil + NADPH + H+ (R03458, EC 1.1.1.193). Catalysed by diaminohydroxyphosphoribosylaminopyrimidine deaminase / 5-amino-6-(5-phosphoribosylamino)uracil reductase: ribD.
(4) 5-Amino-6-(5'-phospho-D-ribitylamino)uracil <=> 5-Amino-6-(1-D-ribitylamino)uracil. Reaction R07280. No gene is listed for this step.
(5) New starting compound: D-Ribulose 5-phosphate <=> L-3,4-Dihydroxybutan-2-one 4-phosphate. D-Ribulose 5-phosphate <=> L-3,4-Dihydroxybutan-2-one 4-phosphate + Formate (R07281, EC 4.1.99.12). Catalysed by 3,4-dihydroxy 2-butanone 4-phosphate synthase / GTP cyclohydrolase II: ribB.
(6) 5-Amino-6-(1-D-ribitylamino)uracil + L-3,4-Dihydroxybutan-2-one 4-phosphate <=> 6,7-Dimethyl-8-(D-ribityl)lumazine. 5-Amino-6-(1-D-ribitylamino)uracil + L-3,4-Dihydroxybutan-2-one 4-phosphate <=> 6,7-Dimethyl-8-(D-ribityl)lumazine + 2 H2O + Orthophosphate (R04457, EC 2.5.1.78). Catalysed by 6,7-dimethyl-8-ribityllumazine synthase: ribH (CPS0C_0966).
(7) 6,7-Dimethyl-8-(D-ribityl)lumazine <=> Riboflavin. 2 6,7-Dimethyl-8-(D-ribityl)lumazine <=> Riboflavin + 5-Amino-6-(1-D-ribitylamino)uracil (R00066, EC 2.5.1.9). Catalysed by riboflavin synthase: ribE (CPS0C_0243).
(8) Riboflavin <=> FMN. ATP + Riboflavin <=> ADP + FMN (R00549, EC 2.7.1.26). Catalysed by riboflavin kinase / FMN adenylyltransferase: ribF (CPS0C_0510).
(9) FMN <=> FAD. ATP + FMN <=> Diphosphate + FAD (R00161, EC 2.7.7.2). Catalysed by riboflavin kinase / FMN adenylyltransferase: ribF.

Reaction sequence 17 (genes listed for only part of it)
(1) UDP-N-acetyl-alpha-D-glucosamine <=> UDP-3-O-(3-hydroxytetradecanoyl)-N-acetylglucosamine. (3R)-3-Hydroxytetradecanoyl-[acyl-carrier protein] + UDP-N-acetyl-alpha-D-glucosamine <=> Acyl-carrier protein + UDP-3-O-(3-hydroxytetradecanoyl)-N-acetylglucosamine (R04567, EC 2.3.1.129). Catalysed by UDP-N-acetylglucosamine acyltransferase: lpxA (CPS0C_0104).
(2) UDP-3-O-(3-hydroxytetradecanoyl)-N-acetylglucosamine <=> UDP-3-O-(3-hydroxytetradecanoyl)-D-glucosamine. UDP-3-O-(3-hydroxytetradecanoyl)-N-acetylglucosamine + H2O <=> UDP-3-O-(3-hydroxytetradecanoyl)-D-glucosamine + Acetate (R04587, EC 3.5.1.108). Catalysed by UDP-3-O-[3-hydroxymyristoyl] N-acetylglucosamine deacetylase: lpxC (CPS0C_0102).
(3) UDP-3-O-(3-hydroxytetradecanoyl)-D-glucosamine <=> UDP-2,3-bis(3-hydroxytetradecanoyl)glucosamine. UDP-3-O-(3-hydroxytetradecanoyl)-D-glucosamine + (3R)-3-Hydroxytetradecanoyl-[acyl-carrier protein] <=> UDP-2,3-bis(3-hydroxytetradecanoyl)glucosamine + Acyl-carrier protein (R04550, EC 2.3.1.191). Catalysed by UDP-3-O-[3-hydroxymyristoyl] glucosamine N-acyltransferase: lpxD (CPS0C_0530).
(4) UDP-2,3-bis(3-hydroxytetradecanoyl)glucosamine <=> Lipid X. Reaction R04549. No gene is listed for this step.
(5) UDP-2,3-bis(3-hydroxytetradecanoyl)glucosamine + Lipid X <=> Lipid A disaccharide. UDP-2,3-bis(3-hydroxytetradecanoyl)glucosamine + Lipid X <=> UDP + Lipid A disaccharide (R04606, EC 2.4.1.182). Catalysed by lipid-A-disaccharide synthase: CPS0C_0859.
(6) Lipid A disaccharide <=> 2,3,2'3'-Tetrakis(3-hydroxytetradecanoyl)-D-glucosaminyl-1,6-beta-D-glucosamine 1,4'-bisphosphate. ATP + Lipid A disaccharide <=> ADP + 2,3,2'3'-Tetrakis(3-hydroxytetradecanoyl)-D-glucosaminyl-1,6-beta-D-glucosamine 1,4'-bisphosphate (R04657, EC 2.7.1.130). Catalysed by tetraacyldisaccharide 4'-kinase: lpxK (CPS0C_0246).
(7) 2,3,2'3'-Tetrakis(3-hydroxytetradecanoyl)-D-glucosaminyl-1,6-beta-D-glucosamine 1,4'-bisphosphate <=> 3-Deoxy-D-manno-octulosonyl-lipid IV(A). 2,3,2'3'-Tetrakis(3-hydroxytetradecanoyl)-D-glucosaminyl-1,6-beta-D-glucosamine 1,4'-bisphosphate + CMP-3-deoxy-D-manno-octulosonate <=> 3-Deoxy-D-manno-octulosonyl-lipid IV(A) + CMP (R04658, EC 2.4.99.12). Catalysed by 3-deoxy-D-manno-octulosonic-acid transferase: CPS0C_0665.
(8) 3-Deoxy-D-manno-octulosonyl-lipid IV(A) <=> KDO2-lipid IVA. 3-Deoxy-D-manno-octulosonyl-lipid IV(A) + CMP-3-deoxy-D-manno-octulosonate <=> KDO2-lipid IVA + CMP (R05074, EC 2.4.99.13). Catalysed by 3-deoxy-D-manno-octulosonic-acid transferase: CPS0C_0665.
(9) KDO2-lipid IVA <=> Lauroyl-KDO2-lipid IV(A). Dodecanoyl-[acyl-carrier protein] + KDO2-lipid IVA <=> Lauroyl-KDO2-lipid IV(A) + Acyl-carrier protein (R05146, EC 2.3.1.241). Catalysed by Kdo2-lipid IVA lauroyltransferase/acyltransferase: CPS0C_0732.
(10) Lauroyl-KDO2-lipid IV(A) <=> KDO2-lipid A. Reaction R05075. No gene is listed for this step.

Reaction sequence 18 (genes listed for only part of it)
(1) Oxaloacetate <=> Phosphoenolpyruvate. GTP + Oxaloacetate <=> GDP + Phosphoenolpyruvate + CO2 (R00431, EC 4.1.1.32). Catalysed by phosphoenolpyruvate carboxykinase (GTP): CPS0C_0988. Alternatively: ITP + Oxaloacetate <=> IDP + Phosphoenolpyruvate + CO2 (R00726, EC 4.1.1.32). Catalysed by phosphoenolpyruvate carboxykinase (GTP): CPS0C_0988.
(2) Phosphoenolpyruvate <=> 2-Phospho-D-glycerate. Reaction R00658 (eno), as in step 5 of reaction sequence 6.
(3) 2-Phospho-D-glycerate <=> 3-Phospho-D-glycerate. Reaction R01518 (CPS0C_0976), as in step 4 of reaction sequence 6.
(4) 3-Phospho-D-glycerate <=> 3-Phospho-D-glyceroyl phosphate. Reaction R01512 (CPS0C_0074), as in step 3 of reaction sequence 6.
(5) 3-Phospho-D-glyceroyl phosphate <=> D-Glyceraldehyde 3-phosphate. Reaction R01061 (gap), as in step 2 of reaction sequence 6.
(6) D-Glyceraldehyde 3-phosphate <=> Glycerone phosphate. Reaction R01015 (tpiA), as in step 1 of reaction sequence 6.
(7) Glycerone phosphate + D-Glyceraldehyde 3-phosphate <=> D-Fructose 1,6-bisphosphate. Reaction R01068 (CPS0C_0550), as in step 5 of reaction sequence 15.
(8) D-Fructose 1,6-bisphosphate <=> D-Fructose 6-phosphate. Reaction R00762. No gene is listed for this step.

Reaction sequence 19 (genes listed for only part of it)
(1) D-Glyceraldehyde 3-phosphate + Pyruvate <=> 1-Deoxy-D-xylulose 5-phosphate. Pyruvate + D-Glyceraldehyde 3-phosphate <=> 1-Deoxy-D-xylulose 5-phosphate + CO2 (R05636, EC 2.2.1.7). Catalysed by 1-deoxy-D-xylulose-5-phosphate synthase: dxs (CPS0C_0341).
(2) 1-Deoxy-D-xylulose 5-phosphate <=> 2-C-Methyl-D-erythritol 4-phosphate. 2-C-Methyl-D-erythritol 4-phosphate + NADP+ <=> 1-Deoxy-D-xylulose 5-phosphate + NADPH + H+ (R05688, EC 1.1.1.267). Catalysed by 1-deoxy-D-xylulose-5-phosphate reductoisomerase: dxr (CPS0C_0489).
(3) 2-C-Methyl-D-erythritol 4-phosphate <=> 4-(Cytidine 5'-diphospho)-2-C-methyl-D-erythritol. 2-C-Methyl-D-erythritol 4-phosphate + CTP <=> 4-(Cytidine 5'-diphospho)-2-C-methyl-D-erythritol + Diphosphate (R05633, EC 2.7.7.60). Catalysed by 2-C-methyl-D-erythritol 4-phosphate cytidylyltransferase: ispD (CPS0C_0187).
(4) 4-(Cytidine 5'-diphospho)-2-C-methyl-D-erythritol <=> 2-Phospho-4-(cytidine 5'-diphospho)-2-C-methyl-D-erythritol. 4-(Cytidine 5'-diphospho)-2-C-methyl-D-erythritol + ATP <=> 2-Phospho-4-(cytidine 5'-diphospho)-2-C-methyl-D-erythritol + ADP (R05634, EC 2.7.1.148). Catalysed by 4-diphosphocytidyl-2-C-methyl-D-erythritol kinase: CPS0C_0883.
(5) 2-Phospho-4-(cytidine 5'-diphospho)-2-C-methyl-D-erythritol <=> 2-C-Methyl-D-erythritol 2,4-cyclodiphosphate. 2-Phospho-4-(cytidine 5'-diphospho)-2-C-methyl-D-erythritol <=> 2-C-Methyl-D-erythritol 2,4-cyclodiphosphate + CMP (R05637, EC 4.6.1.12). Catalysed by 2-C-methyl-D-erythritol 2,4-cyclodiphosphate synthase: ispF (CPS0C_0224).
(6) 2-C-Methyl-D-erythritol 2,4-cyclodiphosphate <=> 1-Hydroxy-2-methyl-2-butenyl 4-diphosphate. 2-C-Methyl-D-erythritol 2,4-cyclodiphosphate + 2 Reduced ferredoxin <=> 1-Hydroxy-2-methyl-2-butenyl 4-diphosphate + H2O + 2 Oxidized ferredoxin (R08689, EC 1.17.7.1). Catalysed by (E)-4-hydroxy-3-methylbut-2-enyl-diphosphate synthase: ispG (CPS0C_0467). Alternatively: 1-Hydroxy-2-methyl-2-butenyl 4-diphosphate + H2O + Oxidized flavodoxin <=> 2-C-Methyl-D-erythritol 2,4-cyclodiphosphate + Reduced flavodoxin (R10859, EC 1.17.7.3). Catalysed by (E)-4-hydroxy-3-methylbut-2-enyl-diphosphate synthase: ispG.
(7) 1-Hydroxy-2-methyl-2-butenyl 4-diphosphate <=> Isopentenyl diphosphate. 1-Hydroxy-2-methyl-2-butenyl 4-diphosphate + 2 Reduced ferredoxin + 2 H+ <=> Isopentenyl diphosphate + 2 Oxidized ferredoxin + H2O (R05884, EC 1.17.7.4). Catalysed by 4-hydroxy-3-methylbut-2-en-1-yl diphosphate reductase: ispH (CPS0C_0808).
(8) Isopentenyl diphosphate <=> Dimethylallyl diphosphate. Reaction R01123. No gene is listed for this step.

Reaction sequence 20 (genes listed for only part of it)
(1) Malonyl-[acyl-carrier protein] <=> Malonyl-[acp] methyl ester. Reaction R09543. No gene is listed for this step.
(2) Malonyl-[acp] methyl ester <=> 3-Ketoglutaryl-[acp] methyl ester. Malonyl-[acp] methyl ester + Malonyl-[acyl-carrier protein] <=> 3-Ketoglutaryl-[acp] methyl ester + CO2 + Acyl-carrier protein (R10115, EC 2.3.1.179). Catalysed by 3-oxoacyl-[acyl-carrier-protein] synthase II: fabF.
(3) 3-Ketoglutaryl-[acp] methyl ester <=> 3-Hydroxyglutaryl-[acp] methyl ester. 3-Ketoglutaryl-[acp] methyl ester + NADPH + H+ <=> 3-Hydroxyglutaryl-[acp] methyl ester + NADP+ (R10116, EC 1.1.1.100). Catalysed by 3-oxoacyl-[acyl-carrier protein] reductase: fabG, CPS0C_0779.
(4) 3-Hydroxyglutaryl-[acp] methyl ester <=> Enoylglutaryl-[acp] methyl ester. 3-Hydroxyglutaryl-[acp] methyl ester <=> Enoylglutaryl-[acp] methyl ester + H2O (R10117, EC 4.2.1.59). Catalysed by 3-hydroxyacyl-[acyl-carrier-protein] dehydratase: fabZ.
(5) Enoylglutaryl-[acp] methyl ester <=> Glutaryl-[acp] methyl ester. Enoylglutaryl-[acp] methyl ester + NADPH + H+ <=> Glutaryl-[acp] methyl ester + NADP+ (R10118, EC 1.3.1.10). Catalysed by enoyl-[acyl-carrier protein] reductase I: CPS0C_0428.
(6) Glutaryl-[acp] methyl ester <=> 3-Ketopimeloyl-[acp] methyl ester. Glutaryl-[acp] methyl ester + Malonyl-[acyl-carrier protein] <=> 3-Ketopimeloyl-[acp] methyl ester + CO2 + Acyl-carrier protein (R10119, EC 2.3.1.179). Catalysed by 3-oxoacyl-[acyl-carrier-protein] synthase II: fabF.
(7) 3-Ketopimeloyl-[acp] methyl ester <=> 3-Hydroxypimeloyl-[acp] methyl ester. 3-Ketopimeloyl-[acp] methyl ester + NADPH + H+ <=> 3-Hydroxypimeloyl-[acp] methyl ester + NADP+ (R10120, EC 1.1.1.100). Catalysed by 3-oxoacyl-[acyl-carrier protein] reductase: fabG, CPS0C_0779.
(8) 3-Hydroxypimeloyl-[acp] methyl ester <=> Enoylpimeloyl-[acp] methyl ester. 3-Hydroxypimeloyl-[acp] methyl ester <=> Enoylpimeloyl-[acp] methyl ester + H2O (R10121, EC 4.2.1.59). Catalysed by 3-hydroxyacyl-[acyl-carrier-protein] dehydratase: fabZ.
(9) Enoylpimeloyl-[acp] methyl ester <=> Pimeloyl-[acyl-carrier protein] methyl ester. Enoylpimeloyl-[acp] methyl ester + NADPH + H+ <=> Pimeloyl-[acyl-carrier protein] methyl ester + NADP+ (R10122, EC 1.3.1.10). Catalysed by enoyl-[acyl-carrier protein] reductase I: CPS0C_0428.
(10) Pimeloyl-[acyl-carrier protein] methyl ester <=> Pimeloyl-[acyl-carrier protein]. Reaction R09725. No gene is listed for this step.

Reaction sequence 21 (genes listed for only part of it)
(1) GTP <=> 2,5-Diamino-6-(5-phospho-D-ribosylamino)pyrimidin-4(3H)-one. Reaction R00425 (ribB), as in step 1 of reaction sequence 16.
(2) 2,5-Diamino-6-(5-phospho-D-ribosylamino)pyrimidin-4(3H)-one <=> Dihydroneopterin phosphate. Reaction R11072. No gene is listed for this step.
(3) Dihydroneopterin phosphate <=> 7,8-Dihydroneopterin. Reaction R04621. No gene is listed for this step.
(4) 7,8-Dihydroneopterin <=> 6-(Hydroxymethyl)-7,8-dihydropterin. 7,8-Dihydroneopterin <=> Glycolaldehyde + 6-(Hydroxymethyl)-7,8-dihydropterin (R03504, EC 4.1.2.25). Catalysed by 7,8-dihydroneopterin aldolase/epimerase/oxygenase: folB (CPS0C_1078).
(5) 6-(Hydroxymethyl)-7,8-dihydropterin <=> 6-Hydroxymethyl-7,8-dihydropterin diphosphate. ATP + 6-(Hydroxymethyl)-7,8-dihydropterin <=> AMP + 6-Hydroxymethyl-7,8-dihydropterin diphosphate (R03503, EC 2.7.6.3). Catalysed by 2-amino-4-hydroxy-6-hydroxymethyldihydropteridine diphosphokinase / dihydropteroate synthase: folK (CPS0C_1077).
(6) From the product of step 4: 6-(Hydroxymethyl)-7,8-dihydropterin <=> Dihydropteroate. 6-(Hydroxymethyl)-7,8-dihydropterin + 4-Aminobenzoate <=> Dihydropteroate + H2O (R03066, EC 2.5.1.15). Catalysed by 2-amino-4-hydroxy-6-hydroxymethyldihydropteridine diphosphokinase / dihydropteroate synthase: folK.
(7) From the product of step 5: 6-Hydroxymethyl-7,8-dihydropterin diphosphate <=> Dihydropteroate. 6-Hydroxymethyl-7,8-dihydropterin diphosphate + 4-Aminobenzoate <=> Diphosphate + Dihydropteroate (R03067, EC 2.5.1.15). Catalysed by 2-amino-4-hydroxy-6-hydroxymethyldihydropteridine diphosphokinase / dihydropteroate synthase: folK.
(8) Dihydropteroate <=> Dihydrofolate. ATP + Dihydropteroate + L-Glutamate <=> ADP + Orthophosphate + Dihydrofolate (R02237, EC 6.3.2.12, 6.3.2.17). Catalysed by dihydrofolate synthase / folylpolyglutamate synthase: CPS0C_1075.
(9) Dihydrofolate <=> Tetrahydrofolate. Tetrahydrofolate + NAD+ <=> Dihydrofolate + NADH + H+ (R00936, EC 1.5.1.3). Catalysed by dihydrofolate reductase: CPS0C_1076. Alternatively: Tetrahydrofolate + NADP+ <=> Dihydrofolate + NADPH + H+ (R00939, EC 1.5.1.3). Catalysed by dihydrofolate reductase: CPS0C_1076.

Reaction sequence 22 (genes listed for only part of it)
(1) L-Glutamyl-tRNA(Glu) <=> (S)-4-Amino-5-oxopentanoate. Reaction R04109 (CPS0C_0033), as in step 2 of reaction sequence 3.
(2) (S)-4-Amino-5-oxopentanoate <=> 5-Aminolevulinate. Reaction R02272 (CPS0C_0688), as in step 3 of reaction sequence 3.
(3) 5-Aminolevulinate <=> Porphobilinogen. Reaction R00036 (hemB), as in step 4 of reaction sequence 3.
(4) Porphobilinogen <=> Hydroxymethylbilane. Reaction R00084 (CPS0C_0375), as in step 5 of reaction sequence 3.
(5) Hydroxymethylbilane <=> Uroporphyrinogen III. Reaction R03165 (CPS0C_0253), as in step 6 of reaction sequence 3.
(6) Uroporphyrinogen III <=> Coproporphyrinogen III. Reaction R03197 (CPS0C_0943), as in step 7 of reaction sequence 3.
(7) Coproporphyrinogen III <=> Coproporphyrin III. Coproporphyrinogen III + 3 Oxygen <=> Coproporphyrin III + 3 Hydrogen peroxide (R04178, EC 1.3.3.15). Catalysed by protoporphyrinogen/coproporphyrinogen III oxidase: hemG.
(8) Coproporphyrin III <=> Fe-coproporphyrin III. Fe-coproporphyrin III + 2 H+ <=> Coproporphyrin III + Fe2+ (R11329, EC 4.99.1.9). Catalysed by protoporphyrin/coproporphyrin ferrochelatase: hemH.
(9) Fe-coproporphyrin III <=> Heme. Reaction R11522. No gene is listed for this step.

Reaction sequence 23 (genes listed for only part of it)
(1) L-Aspartate <=> 4-Phospho-L-aspartate. ATP + L-Aspartate <=> ADP + 4-Phospho-L-aspartate (R00480, EC 2.7.2.4). Catalysed by aspartate kinase: CPS0C_0772.
(2) 4-Phospho-L-aspartate <=> L-Aspartate 4-semialdehyde. L-Aspartate 4-semialdehyde + Orthophosphate + NADP+ <=> 4-Phospho-L-aspartate + NADPH + H+ (R02291, EC 1.2.1.11). Catalysed by aspartate-semialdehyde dehydrogenase: asd (CPS0C_0773).
(3) L-Aspartate 4-semialdehyde <=> (2S,4S)-4-Hydroxy-2,3,4,5-tetrahydrodipicolinate. L-Aspartate 4-semialdehyde + Pyruvate <=> (2S,4S)-4-Hydroxy-2,3,4,5-tetrahydrodipicolinate + H2O (R10147, EC 4.3.3.7). Catalysed by 4-hydroxy-tetrahydrodipicolinate synthase: dapA (CPS0C_0771).
(4) (2S,4S)-4-Hydroxy-2,3,4,5-tetrahydrodipicolinate <=> 2,3,4,5-Tetrahydrodipicolinate. 2,3,4,5-Tetrahydrodipicolinate + NAD+ + H2O <=> (2S,4S)-4-Hydroxy-2,3,4,5-tetrahydrodipicolinate + NADH + H+ (R04198, EC 1.17.1.8). Catalysed by 4-hydroxy-tetrahydrodipicolinate reductase: CPS0C_0774. Alternatively: 2,3,4,5-Tetrahydrodipicolinate + NADP+ + H2O <=> (2S,4S)-4-Hydroxy-2,3,4,5-tetrahydrodipicolinate + NADPH + H+ (R04199, EC 1.17.1.8). Catalysed by 4-hydroxy-tetrahydrodipicolinate reductase: CPS0C_0774.
(5) 2,3,4,5-Tetrahydrodipicolinate <=> LL-2,6-Diaminoheptanedioate. LL-2,6-Diaminoheptanedioate + 2-Oxoglutarate <=> 2,3,4,5-Tetrahydrodipicolinate + L-Glutamate + H2O (R07613, EC 2.6.1.83). Catalysed by LL-diaminopimelate aminotransferase: CPS0C_0280.
(6) LL-2,6-Diaminoheptanedioate <=> meso-2,6-Diaminoheptanedioate (R02735, EC 5.1.1.7). Catalysed by diaminopimelate epimerase: dapF (CPS0C_0256).
(7) meso-2,6-Diaminoheptanedioate <=> L-Lysine. Reaction R00451. No gene is listed for this step.

Reaction sequence 24
(1) D-Fructose 6-phosphate <=> D-Glucosamine 6-phosphate. Reaction R00768 (glmS), as in step 1 of reaction sequence 12.
(2) D-Glucosamine 6-phosphate <=> alpha-D-Glucosamine 1-phosphate. Reaction R02060 (glmM), as in step 2 of reaction sequence 12.
(3) alpha-D-Glucosamine 1-phosphate <=> N-Acetyl-alpha-D-glucosamine 1-phosphate. Reaction R05332 (CPS0C_1086), as in step 3 of reaction sequence 12.
(4) N-Acetyl-alpha-D-glucosamine 1-phosphate <=> UDP-N-acetyl-alpha-D-glucosamine. Reaction R00416 (CPS0C_0983), as in step 4 of reaction sequence 12.
(5) UDP-N-acetyl-alpha-D-glucosamine <=> UDP-N-acetyl-3-(1-carboxyvinyl)-D-glucosamine. Phosphoenolpyruvate + UDP-N-acetyl-alpha-D-glucosamine <=> UDP-N-acetyl-3-(1-carboxyvinyl)-D-glucosamine + Orthophosphate (R00660, EC 2.5.1.7). Catalysed by UDP-N-acetylglucosamine 1-carboxyvinyltransferase: murA (CPS0C_0196).
(6) UDP-N-acetyl-3-(1-carboxyvinyl)-D-glucosamine <=> UDP-N-acetylmuramate. UDP-N-acetylmuramate + NAD+ <=> UDP-N-acetyl-3-(1-carboxyvinyl)-D-glucosamine + NADH + H+ (R03191, EC 1.3.1.98). Catalysed by UDP-N-acetylmuramate dehydrogenase: murB (CPS0C_0840). Alternatively: UDP-N-acetylmuramate + NADP+ <=> UDP-N-acetyl-3-(1-carboxyvinyl)-D-glucosamine + NADPH + H+ (R03192, EC 1.3.1.98). Catalysed by UDP-N-acetylmuramate dehydrogenase: murB.

Reaction sequence 25 (genes listed for only part of it)
(1) UDP <=> dUDP. Reaction R02018 (CPS0C_0845, CPS0C_0844), as in step 7 of reaction sequence 4.
(2) dUDP <=> dUTP. Reaction R02331 (CPS0C_0137), as in step 8 of reaction sequence 4.
(3) dUTP <=> dUMP. dUTP + H2O <=> dUMP + Diphosphate (R02100, EC 3.6.1.23). Catalysed by dUTP diphosphatase: dut (CPS0C_0383).
(4) dUMP <=> dTMP. Reaction R02101 or R06613. No gene is listed for this step.
(5) dTMP <=> dTDP. ATP + dTMP <=> ADP + dTDP (R02094, EC 2.7.4.9). Catalysed by dTMP kinase: tmk (CPS0C_0559).
(6) dTDP <=> dTTP. ATP + dTDP <=> ADP + dTTP (R02093, EC 2.7.4.6). Catalysed by nucleoside-diphosphate kinase: CPS0C_0137.

Reaction sequence 26 (genes listed for only part of it)
(1) AMP <=> IMP. Reaction R00181. No gene is listed for this step.
(2) IMP <=> Inosine. IMP + H2O <=> Inosine + Orthophosphate (R01126, EC 3.1.3.5). Catalysed by 5'/3'-nucleotidase: surE (CPS0C_0573).
(3) From the substrate of step 1: AMP <=> Adenosine. AMP + H2O <=> Adenosine + Orthophosphate (R00183, EC 3.1.3.5). Catalysed by 5'/3'-nucleotidase: surE.
(4) Adenosine <=> Inosine. Adenosine + H2O <=> Inosine + Ammonia (R01560, EC 3.5.4.4). Catalysed by purine-nucleoside/S-methyl-5'-thioadenosine phosphorylase / adenosine deaminase: CPS0C_0466.
(5) Inosine <=> Hypoxanthine. Inosine + Orthophosphate <=> Hypoxanthine + alpha-D-Ribose 1-phosphate (R01863, EC 2.4.2.1). Catalysed by purine-nucleoside/S-methyl-5'-thioadenosine phosphorylase / adenosine deaminase: CPS0C_0466.
(6) Hypoxanthine <=> Xanthine. Reaction R01768 or R01769. No gene is listed for this step.
(7) Xanthine <=> Urate. Reaction R02103 or R02107. No gene is listed for this step.

Reaction sequence 27
(1) Dimethylallyl diphosphate + Isopentenyl diphosphate <=> Geranyl diphosphate. Dimethylallyl diphosphate + Isopentenyl diphosphate <=> Diphosphate + Geranyl diphosphate (R01658, EC 2.5.1.1). Catalysed by geranylgeranyl diphosphate synthase, type II: CPS0C_1087.
(2) Geranyl diphosphate + Isopentenyl diphosphate <=> trans,trans-Farnesyl diphosphate. Geranyl diphosphate + Isopentenyl diphosphate <=> Diphosphate + trans,trans-Farnesyl diphosphate (R02003, EC 2.5.1.10). Catalysed by geranylgeranyl diphosphate synthase, type II: CPS0C_1087.
(3) trans,trans-Farnesyl diphosphate + Isopentenyl diphosphate <=> Geranylgeranyl diphosphate. trans,trans-Farnesyl diphosphate + Isopentenyl diphosphate <=> Diphosphate + Geranylgeranyl diphosphate (R02061, EC 2.5.1.29). Catalysed by geranylgeranyl diphosphate synthase, type II: CPS0C_1087.

Reaction sequence 28 (genes listed for only part of it)
(1) D-Ribulose 5-phosphate <=> D-Arabinose 5-phosphate. D-Arabinose 5-phosphate <=> D-Ribulose 5-phosphate (R01530, EC 5.3.1.13). Catalysed by arabinose-5-phosphate isomerase: CPS0C_0249.
(2) D-Arabinose 5-phosphate <=> 3-Deoxy-D-manno-octulosonate 8-phosphate. 3-Deoxy-D-manno-octulosonate 8-phosphate + Orthophosphate <=> Phosphoenolpyruvate + D-Arabinose 5-phosphate + H2O (R03254, EC 2.5.1.55). Catalysed by 2-dehydro-3-deoxyphosphooctonate aldolase (KDO 8-P synthase): kdsA (CPS0C_0025).
(3) 3-Deoxy-D-manno-octulosonate 8-phosphate <=> 3-Deoxy-D-manno-octulosonate. Reaction R03350. No gene is listed for this step.
(4) 3-Deoxy-D-manno-octulosonate <=> CMP-3-deoxy-D-manno-octulosonate. CTP + 3-Deoxy-D-manno-octulosonate <=> Diphosphate + CMP-3-deoxy-D-manno-octulosonate (R03351, EC 2.7.7.38). Catalysed by 3-deoxy-manno-octulosonate cytidylyltransferase (CMP-KDO synthetase): kdsB (CPS0C_0647).

Reaction sequence 29 (genes listed for only part of it)
(1) Tetrahydrofolate <=> 5,10-Methylenetetrahydrofolate. 5,10-Methylenetetrahydrofolate + Glycine + H2O <=> Tetrahydrofolate + L-Serine (R00945, EC 2.1.2.1). Catalysed by glycine hydroxymethyltransferase: CPS0C_0254.
(2) 5,10-Methylenetetrahydrofolate <=> 5,10-Methenyltetrahydrofolate. 5,10-Methylenetetrahydrofolate + NADP+ <=> 5,10-Methenyltetrahydrofolate + NADPH (R01220, EC 1.5.1.5). Catalysed by methylenetetrahydrofolate dehydrogenase (NADP+) / methenyltetrahydrofolate cyclohydrolase: CPS0C_0496.
(3) 5,10-Methenyltetrahydrofolate <=> 10-Formyltetrahydrofolate. 5,10-Methenyltetrahydrofolate + H2O <=> 10-Formyltetrahydrofolate + H+ (R01655, EC 3.5.4.9). Catalysed by methylenetetrahydrofolate dehydrogenase (NADP+) / methenyltetrahydrofolate cyclohydrolase: CPS0C_0496.
(4) 10-Formyltetrahydrofolate <=> Tetrahydrofolate. Reaction R00943. No gene is listed for this step.

Reaction sequence 30 (genes listed for only part of it)
(1) IMP <=> N6-(1,2-Dicarboxyethyl)-AMP. Reaction R01135. No gene is listed for this step.
(2) N6-(1,2-Dicarboxyethyl)-AMP <=> AMP. Reaction R01083. No gene is listed for this step.
(3) AMP <=> ADP. ATP + AMP <=> 2 ADP (R00127, EC 2.7.4.3). Catalysed by adenylate kinase: CPS0C_0590, CPS0C_1103.
(4) ADP <=> ATP. ATP + NDP <=> ADP + Nucleoside triphosphate (R00331, EC 2.7.4.6). Catalysed by nucleoside-diphosphate kinase: CPS0C_0137.

Reaction sequence 31 (genes listed for only part of it)
(1) sn-Glycerol 3-phosphate <=> 1-Acyl-sn-glycerol 3-phosphate. sn-Glycerol 3-phosphate + Acyl-CoA <=> 1-Acyl-sn-glycerol 3-phosphate + CoA (R00851, EC 2.3.1.15). Catalysed by glycerol-3-phosphate O-acyltransferase: CPS0C_0879.
(2) 1-Acyl-sn-glycerol 3-phosphate <=> Phosphatidate. Phosphatidate + CoA <=> 1-Acyl-sn-glycerol 3-phosphate + Acyl-CoA (R02241, EC 2.3.1.51). Catalysed by 1-acyl-sn-glycerol-3-phosphate acyltransferase: CPS0C_0198, CPS0C_0912.
(3) Phosphatidate <=> 1,2-Diacyl-sn-glycerol. Reaction R02239. No gene is listed for this step.
(4) 1,2-Diacyl-sn-glycerol <=> Triacylglycerol. Reaction R02251. No gene is listed for this step.

Reaction sequence 32 (genes listed for only part of it)
(1) Octanoyl-[acp] <=> [Lipoyl-carrier protein E2]-N6-octanoyl-L-lysine. Reaction R12427. No gene is listed for this step.
(2) [Lipoyl-carrier protein E2]-N6-octanoyl-L-lysine <=> Enzyme N6-(dihydrolipoyl)lysine. [Lipoyl-carrier protein E2]-N6-octanoyl-L-lysine + [Fe-S] cluster scaffold protein carrying a [4Fe-4S]2+ cluster + 2 S-Adenosyl-L-methionine + 2 Reduced [2Fe-2S] ferredoxin + 8 H+ <=> Enzyme N6-(dihydrolipoyl)lysine + [Fe-S] cluster scaffold protein + 2 Hydrogen sulfide + 4 Fe2+ + 2 L-Methionine + 2 5'-Deoxyadenosine + 2 Oxidized [2Fe-2S] ferredoxin (R12423, EC 2.8.1.8). Catalysed by lipoyl synthase: lipA (CPS0C_1008).
(3) From the substrate of step 1: Octanoyl-[acp] <=> [Glycine cleavage system H]-N6-octanoyl-L-lysine. Reaction R12428. No gene is listed for this step.
(4) [Glycine cleavage system H]-N6-octanoyl-L-lysine <=> Dihydrolipoylprotein. [Glycine cleavage system H]-N6-octanoyl-L-lysine + [Fe-S] cluster scaffold protein carrying a [4Fe-4S]2+ cluster + 2 S-Adenosyl-L-methionine + 2 Reduced [2Fe-2S] ferredoxin + 8 H+ <=> Dihydrolipoylprotein + [Fe-S] cluster scaffold protein + 2 Hydrogen sulfide + 4 Fe2+ + 2 L-Methionine + 2 5'-Deoxyadenosine + 2 Oxidized [2Fe-2S] ferredoxin (R12424, EC 2.8.1.8). Catalysed by lipoyl synthase: lipA.

Reaction sequence 33 (genes listed for only part of it)
(1) GMP <=> Guanosine. GMP + H2O <=> Guanosine + Orthophosphate (R01227, EC 3.1.3.5). Catalysed by 5'/3'-nucleotidase: surE.
(2) Guanosine <=> Guanine. Guanosine + Orthophosphate <=> Guanine + alpha-D-Ribose 1-phosphate (R02147, EC 2.4.2.1). Catalysed by purine-nucleoside/S-methyl-5'-thioadenosine phosphorylase / adenosine deaminase: CPS0C_0466.
(3) Guanine <=> Xanthine. Reaction R01676. No gene is listed for this step.
(4) Xanthine <=> Urate. Reaction R02103 or R02107. No gene is listed for this step.

Reaction sequence 34 (genes listed for only part of it)
(1) 5-(2-Hydroxyethyl)-4-methylthiazole <=> 4-Methyl-5-(2-phosphooxyethyl)thiazole. ATP + 5-(2-Hydroxyethyl)-4-methylthiazole <=> ADP + 4-Methyl-5-(2-phosphooxyethyl)thiazole (R04448, EC 2.7.1.50). Catalysed by hydroxyethylthiazole kinase: CPS0C_0234.
(2) New starting compound: 4-Amino-5-hydroxymethyl-2-methylpyrimidine <=> 4-Amino-2-methyl-5-(phosphooxymethyl)pyrimidine. Reaction R03471. No gene is listed for this step.
(3) 4-Amino-2-methyl-5-(phosphooxymethyl)pyrimidine <=> 4-Amino-5-hydroxymethyl-2-methylpyrimidine diphosphate. Reaction R04509. No gene is listed for this step.
(4) 4-Amino-5-hydroxymethyl-2-methylpyrimidine diphosphate + 4-Methyl-5-(2-phosphooxyethyl)thiazole <=> Thiamin monophosphate. 4-Amino-5-hydroxymethyl-2-methylpyrimidine diphosphate + 4-Methyl-5-(2-phosphooxyethyl)thiazole <=> Diphosphate + Thiamin monophosphate (R03223, EC 2.5.1.3). Catalysed by thiamine-phosphate pyrophosphorylase: thiE (CPS0C_0233).

Further reactions
5'-Methylthioadenosine <=> S-Methyl-5-thio-D-ribose 1-phosphate. 5'-Methylthioadenosine + Orthophosphate <=> Adenine + S-Methyl-5-thio-D-ribose 1-phosphate (R01402, EC 2.4.2.28). Catalysed by purine-nucleoside/S-methyl-5'-thioadenosine phosphorylase / adenosine deaminase: CPS0C_0466.
trans-Anhydromevalonate 5-phosphate <=> Isopentenyl phosphate. trans-Anhydromevalonate 5-phosphate <=> Isopentenyl phosphate + CO2 (R12895, EC 4.1.1.126). Catalysed by flavin prenyltransferase: CPS0C_0569.
D-Fructose 6-phosphate <=> D-Fructose 1,6-bisphosphate. ATP + D-Fructose 6-phosphate <=> ADP + D-Fructose 1,6-bisphosphate (R00756, EC 2.7.1.11). Catalysed by 6-phosphofructokinase 1: CPS0C_0660.
Glycine <=> Ammonia. Glycine + Tetrahydrofolate + NAD+ <=> 5,10-Methylenetetrahydrofolate + Ammonia + CO2 + NADH + H+ (R01221, EC 1.4.1.27). Catalysed by dihydrolipoyl dehydrogenase: lpdA; glycine cleavage system H protein: CPS0C_0396.
4-Amino-5-hydroxymethyl-2-methylpyrimidine diphosphate + 2-(2-Carboxy-4-methylthiazol-5-yl)ethyl phosphate <=> Thiamin monophosphate. 4-Amino-5-hydroxymethyl-2-methylpyrimidine diphosphate + 2-(2-Carboxy-4-methylthiazol-5-yl)ethyl phosphate <=> Thiamin monophosphate + Diphosphate + CO2 (R10712, EC 2.5.1.3). Catalysed by thiamine-phosphate pyrophosphorylase: thiE.
Demethylmenaquinol <=> Menaquinol. Demethylmenaquinol + S-Adenosyl-L-methionine <=> Menaquinol + S-Adenosyl-L-homocysteine (R09736, EC 2.1.1.163). Catalysed by demethylmenaquinone methyltransferase / 2-methoxy-6-polyprenyl-1,4-benzoquinol methylase: CPS0C_0258.
4-Hydroxybenzoate + all-trans-Polyprenyl diphosphate <=> 4-Hydroxy-3-polyprenylbenzoate. all-trans-Polyprenyl diphosphate + 4-Hydroxybenzoate <=> 4-Hydroxy-3-polyprenylbenzoate + Diphosphate (R05000, EC 2.5.1.39). Catalysed by 4-hydroxybenzoate polyprenyltransferase: CPS0C_0568.
4-Hydroxy-3-polyprenylbenzoate <=> 2-Polyprenylphenol. 2-Polyprenylphenol + CO2 <=> 4-Hydroxy-3-polyprenylbenzoate (R04985, EC 4.1.1.98). Catalysed by flavin prenyltransferase: CPS0C_0569.
2-Methoxy-6-all-trans-polyprenyl-1,4-benzoquinol <=> 5-Methoxy-2-methyl-3-(all-trans-polyprenyl)benzene-1,4-diol. S-Adenosyl-L-methionine + 2-Methoxy-6-all-trans-polyprenyl-1,4-benzoquinol <=> S-Adenosyl-L-homocysteine + 5-Methoxy-2-methyl-3-(all-trans-polyprenyl)benzene-1,4-diol (R09737, EC 2.1.1.201). Catalysed by demethylmenaquinone methyltransferase / 2-methoxy-6-polyprenyl-1,4-benzoquinol methylase: CPS0C_0258.
4-Methyl-2-oxopentanoate + Thiamin diphosphate <=> 3-Methyl-1-hydroxybutyl-ThPP + CO2 (R07601, EC 1.2.4.4). Catalysed by 2-oxoisovalerate dehydrogenase E1 component: CPS0C_0363.
3-Methyl-1-hydroxybutyl-ThPP + Enzyme N6-(lipoyl)lysine <=> [Dihydrolipoyllysine-residue (2-methylpropanoyl)transferase] S-(3-methylbutanoyl)dihydrolipoyllysine + Thiamin diphosphate (R07602, EC 1.2.4.4). Catalysed by 2-oxoisovalerate dehydrogenase E1 component: CPS0C_0363.
D-Mannose 6-phosphate <=> D-Mannose 1-phosphate (R01818, EC 5.4.2.8). Catalysed by phosphomannomutase: CPS0C_0380.
Oxaloacetate <=> L-Aspartate. L-Aspartate + 2-Oxoglutarate <=> Oxaloacetate + L-Glutamate (R00355, EC 2.6.1.1). Catalysed by aspartate aminotransferase: CPS0C_0006.
Anthraniloyl-CoA <=> 2-Methylquinolin-4-ol. Anthraniloyl-CoA + 2 Malonyl-CoA <=> 2-Methylquinolin-4-ol + 3 CO2 + 3 CoA (R12049, EC 2.3.1.-). Catalysed by acyl carrier protein: acpP (CPS0C_0537).

Name of this pathway: Metabolic pathways - Chlamydia psittaci C19/98
KEGG pathway chc01100
